Glutamate metabolism in Escherichia coli 96 154
Subsystem of AGORA2 Escherichia coli 96 154, a genome-scale metabolic model of Escherichia coli 96 154, version 2.01. It holds 13 reactions and 21 genes.

1. D-Glutamate hydro-lyase (cyclizing)
   D-Glutamate <-> 5-Oxo-D-proline + H2O  (cytosol)
   Genes: EC96154_RS16695

2. glutamate racemase, EC 5.1.1.3
   D-Glutamate <-> L-glutamate  (cytosol)
   Genes: 869683.4.2681.peg

3. 4-aminobutyrate transaminase, EC 2.6.1.19
   4-Aminobutanoate + 2-Oxoglutarate <-> L-glutamate + Succinic semialdehyde  (cytosol)
   Genes: EC96154_RS16480 or EC96154_RS22550

4. L-Alanine Transaminase, EC 2.6.1.2
   2-Oxoglutarate + L-alanine <-> L-glutamate + Pyruvate  (cytosol)
   Genes: 869683.4.982.peg

5. ATP:L-glutamate 1-phosphotransferase
   ATP + L-glutamate + H+ <-> ADP + L-Glutamyl 1-phosphate  (cytosol)
   Genes: EC96154_RS15205 or WP_000111269.1

6. Glutamine Synthetase, EC 6.3.1.2
   ATP + L-glutamate + Ammonium -> ADP + L-glutamine + H+ + phosphate  (cytosol)
   Genes: 869683.4.2574_18.peg

7. glutaminase, EC 1.4.1.13, 1.4.7.1, 3.5.1.2, 3.5.1.38, 4.3.3.6, 6.3.4.2, 6.3.5.2, 6.3.5.4, 6.3.5.5
   L-glutamine + H2O -> L-glutamate + Ammonium  (cytosol)
   Genes: 869683.4.243.peg or 869683.4.3655.peg

8. Glutamate Decarboxylase, EC 4.1.1.15
   L-glutamate + H+ -> 4-Aminobutanoate + CO2  (cytosol)
   Genes: (EC96154_RS12270 or EC96154_RS21820) or (WP_001295380.1 or WP_000978647.1)

9. glutamate dehydrogenase (NADP), EC 1.4.1.4
   L-glutamate + H2O + NADP+ <-> 2-Oxoglutarate + H+ + NADPH + Ammonium  (cytosol)
   Genes: 869683.4.457_8.peg

10. L-Glutamate:NADP+ oxidoreductase (transaminating), EC 1.4.1.13
   2 L-glutamate + NADP+ <-> 2-Oxoglutarate + L-glutamine + H+ + NADPH  (cytosol)
   Genes: (EC96154_RS16635 or EC96154_RS13660) and EC96154_RS13665

11. glutamate synthase (NADH2), EC 1.4.1.13
   2-Oxoglutarate + L-glutamine + H+ + NADH -> 2 L-glutamate + NAD+  (cytosol)
   Genes: 869683.4.1920_1.peg or 869683.4.1921_2.peg

12. 1-pyrroline-5-carboxylate dehydrogenase, EC 1.5.1.12
   1-Pyrroline-5-carboxylate + 2 H2O + NAD+ -> L-glutamate + H+ + NADH  (cytosol)
   Genes: EC96154_RS02315

13. 1-pyrroline-5-carboxylate dehydrogenase, EC 1.5.1.12
   L-Glutamate 5-semialdehyde + H2O + NAD+ -> L-glutamate + 2 H+ + NADH  (cytosol)
   Genes: EC96154_RS02315

Genes: EC96154_RS16480, EC96154_RS22550, 869683.4.982.peg, EC96154_RS15205, WP_000111269.1, 869683.4.2574_18.peg, EC96154_RS12270, EC96154_RS21820, WP_001295380.1, WP_000978647.1, 869683.4.457_8.peg, EC96154_RS16695, 869683.4.243.peg, 869683.4.3655.peg, EC96154_RS16635, EC96154_RS13660, EC96154_RS13665, 869683.4.2681.peg, 869683.4.1920_1.peg, 869683.4.1921_2.peg, EC96154_RS02315